Pantothenate and CoA biosynthesis in Shewanella sp. S8
Subsystem of Shewanella_sp_S8_bc8_testmultiplegenomes (TheMEMOLab/SalmonMicrobialGenomeAtlas_SMGA), a genome-scale metabolic model of Shewanella sp. S8. It holds 13 reactions and 11 genes.
The model file names no subsystems; reactions are grouped by the subsystem or pathway that their identifiers have in BiGG, VMH, KEGG or MetaCyc, so a group may be only a fragment of its pathway.

1. Pantoate NADP plus 2 oxidoreductase, EC 1.1.1.169
   NADP+ + pant_R <=> H+ + NADPH + 2-Dehydropantoate  (cytosol)
   Genes: Shewanella_sp._S8_bc8__testmultiplegenomes.RAST.CDS.4515

2. 5 10 Methylenetetrahydrofolate 3 methyl 2 oxobutanoate hydroxymethyltransferase, EC 2.1.2.11
   H2O + 5,10-Methylenetetrahydrofolate + 3-Methyl-2-oxobutanoate <=> 5,6,7,8-Tetrahydrofolate + 2-Dehydropantoate  (cytosol)
   Genes: Shewanella_sp._S8_bc8__testmultiplegenomes.RAST.CDS.4543 or Shewanella_sp._S8_bc8__testmultiplegenomes.RAST.CDS.2422

3. ATP pantothenate 4 phosphotransferase, EC 2.7.1.33, 2.7.1.34
   ATP + Pantetheine => H+ + ADP + Pantetheine 4'-phosphate  (cytosol)
   Genes: Shewanella_sp._S8_bc8__testmultiplegenomes.RAST.CDS.632

4. ATP pantetheine 4 phosphate adenylyltransferase, EC 2.7.7.3
   ATP + Pantetheine 4'-phosphate => Diphosphate + Dephospho-CoA  (cytosol)
   Genes: Shewanella_sp._S8_bc8__testmultiplegenomes.RAST.CDS.886

5. ATP dephospho CoA 3 phosphotransferase, EC 2.7.1.24
   ATP + Dephospho-CoA => H+ + ADP + CoA  (cytosol)
   Genes: Shewanella_sp._S8_bc8__testmultiplegenomes.RAST.CDS.1368

6. 2 3 Dihydroxy 3 methylbutanoate NADP plus oxidoreductase isomerizing, EC 1.1.1.86
   H+ + NADPH + alac_S <=> NADP+ + (R)-2,3-Dihydroxy-3-methylbutanoate  (cytosol)
   Genes: Shewanella_sp._S8_bc8__testmultiplegenomes.RAST.CDS.1258

7. 2 3 Dihydroxy 3 methylbutanoate hydro lyase, EC 4.2.1.9
   (R)-2,3-Dihydroxy-3-methylbutanoate => H2O + 3-Methyl-2-oxobutanoate  (cytosol)
   Genes: Shewanella_sp._S8_bc8__testmultiplegenomes.RAST.CDS.1262

8. ATP pantothenate 4 phosphotransferase, EC 2.7.1.33
   ATP + pnto_R => H+ + ADP + D-4'-Phosphopantothenate  (cytosol)
   Genes: Shewanella_sp._S8_bc8__testmultiplegenomes.RAST.CDS.632

9. 4 Phosphopantothenate L cysteine ligase, EC 6.3.2.5
   CTP + L-Cysteine + D-4'-Phosphopantothenate => 2 H+ + Diphosphate + CMP + N-((R)-4-Phosphopantothenoyl)-L-cysteine  (cytosol)
   Genes: Shewanella_sp._S8_bc8__testmultiplegenomes.RAST.CDS.427

10. N R 4 Phosphopantothenoyl L cysteine carboxy lyase, EC 4.1.1.36
   H+ + N-((R)-4-Phosphopantothenoyl)-L-cysteine => CO2 + Pantetheine 4'-phosphate  (cytosol)
   Genes: Shewanella_sp._S8_bc8__testmultiplegenomes.RAST.CDS.427

11. 4 Phosphopantothenate L cysteine ligase, EC 6.3.2.5, 6.3.2.51
   ATP + L-Cysteine + D-4'-Phosphopantothenate => 2 H+ + Diphosphate + AMP + N-((R)-4-Phosphopantothenoyl)-L-cysteine  (cytosol)
   Genes: Shewanella_sp._S8_bc8__testmultiplegenomes.RAST.CDS.427

12. Acyl carrier protein 4 pantetheine phosphohydrolase, EC 3.1.4.14
   H2O + ACP => 2 H+ + Pantetheine 4'-phosphate + Apoprotein  (cytosol)
   Genes: Shewanella_sp._S8_bc8__testmultiplegenomes.RAST.CDS.2486

13. CoA apo acyl carrier protein pantetheinephosphotransferase, EC 2.7.8.-, 2.7.8.7
   CoA + Apoprotein <=> Adenosine 3',5'-bisphosphate + ACP  (cytosol)
   Genes: Shewanella_sp._S8_bc8__testmultiplegenomes.RAST.CDS.4088